# Biosynthesis of cofactors - Algimonas porphyrae
KEGG pathway apop01240
Organism: Algimonas porphyrae (Prokaryotes > Bacteria > Alphaproteobacteria > Algimonas)
The steps and any description are KEGG's general ones. This genome's genes are matched to them by orthology.
Only part of this genome's gene assignments is listed here.
Class: Pathway map

[Pantothenate biosynthesis, valine/L-aspartate => pantothenate (module M00119, complete in this genome)]
1) L-Valine <=> 3-Methyl-2-oxobutanoic acid. L-Valine + 2-Oxoglutarate <=> 3-Methyl-2-oxobutanoic acid + L-Glutamate (R01214, EC 2.6.1.42). Catalysed by branched-chain amino acid aminotransferase: AB6B39_10425.
2) 3-Methyl-2-oxobutanoic acid => 2-Dehydropantoate. 5,10-Methylenetetrahydrofolate + 3-Methyl-2-oxobutanoic acid + H2O <=> Tetrahydrofolate + 2-Dehydropantoate (R01226, EC 2.1.2.11). Catalysed by 3-methyl-2-oxobutanoate hydroxymethyltransferase: panB (AB6B39_11145).
3) 2-Dehydropantoate => (R)-Pantoate. Reaction R02472.
4) New starting compound: L-Aspartate => beta-Alanine. L-Aspartate <=> beta-Alanine + CO2 (R00489, EC 4.1.1.11). Catalysed by aspartate 1-decarboxylase: panD (AB6B39_12130).
5) (R)-Pantoate + beta-Alanine => Pantothenate. ATP + (R)-Pantoate + beta-Alanine <=> AMP + Diphosphate + Pantothenate (R02473, EC 6.3.2.1). Catalysed by pantoate--beta-alanine ligase: panC (AB6B39_07660).

[Lipoic acid biosynthesis, plants and bacteria, octanoyl-ACP => dihydrolipoyl-E2/H (module M00881, complete in this genome)]
1) Octanoyl-[acp] => [Lipoyl-carrier protein E2]-N6-octanoyl-L-lysine. Octanoyl-[acp] + Lipoyl-carrier protein E2 <=> [Lipoyl-carrier protein E2]-N6-octanoyl-L-lysine + Acyl-carrier protein (R12427, EC 2.3.1.181). Catalysed by lipoyl(octanoyl) transferase: lipB (AB6B39_13995).
2) [Lipoyl-carrier protein E2]-N6-octanoyl-L-lysine => Enzyme N6-(dihydrolipoyl)lysine. [Lipoyl-carrier protein E2]-N6-octanoyl-L-lysine + [Fe-S] cluster scaffold protein carrying a [4Fe-4S]2+ cluster + 2 S-Adenosyl-L-methionine + 2 Reduced [2Fe-2S] ferredoxin + 8 H+ <=> Enzyme N6-(dihydrolipoyl)lysine + [Fe-S] cluster scaffold protein + 2 Hydrogen sulfide + 4 Fe2+ + 2 L-Methionine + 2 5'-Deoxyadenosine + 2 Oxidized [2Fe-2S] ferredoxin (R12423, EC 2.8.1.8). Catalysed by lipoyl synthase: lipA (AB6B39_07945).
3) From the substrate of step 1: Octanoyl-[acp] => [Glycine cleavage system H]-N6-octanoyl-L-lysine. Octanoyl-[acp] + Glycine cleavage system H <=> [Glycine cleavage system H]-N6-octanoyl-L-lysine + Acyl-carrier protein (R12428, EC 2.3.1.181). Catalysed by lipoyl(octanoyl) transferase: lipB.
4) [Glycine cleavage system H]-N6-octanoyl-L-lysine => Dihydrolipoylprotein. [Glycine cleavage system H]-N6-octanoyl-L-lysine + [Fe-S] cluster scaffold protein carrying a [4Fe-4S]2+ cluster + 2 S-Adenosyl-L-methionine + 2 Reduced [2Fe-2S] ferredoxin + 8 H+ <=> Dihydrolipoylprotein + [Fe-S] cluster scaffold protein + 2 Hydrogen sulfide + 4 Fe2+ + 2 L-Methionine + 2 5'-Deoxyadenosine + 2 Oxidized [2Fe-2S] ferredoxin (R12424, EC 2.8.1.8). Catalysed by lipoyl synthase: lipA.

[Adenine ribonucleotide biosynthesis, IMP => ADP,ATP (module M00049, complete in this genome)]
1) IMP => N6-(1,2-Dicarboxyethyl)-AMP. Reaction R01135.
2) N6-(1,2-Dicarboxyethyl)-AMP => AMP. N6-(1,2-Dicarboxyethyl)-AMP <=> Fumarate + AMP (R01083, EC 4.3.2.2). Catalysed by adenylosuccinate lyase: purB (AB6B39_08410).
3) AMP => ADP. Reaction R00127 or R00333.
4) ADP => ATP. ATP + NDP <=> ADP + Nucleoside triphosphate (R00331, EC 2.7.4.6). Catalysed by nucleoside-diphosphate kinase: ndk (AB6B39_13805).

[Glutathione biosynthesis, glutamate => glutathione (module M00118, complete in this genome)]
1) L-Glutamate => gamma-L-Glutamyl-L-cysteine. ATP + L-Glutamate + L-Cysteine <=> ADP + Orthophosphate + gamma-L-Glutamyl-L-cysteine (R00894, EC 6.3.2.2). Catalysed by glutamate---cysteine ligase: AB6B39_11515.
2) gamma-L-Glutamyl-L-cysteine => Glutathione. ATP + gamma-L-Glutamyl-L-cysteine + Glycine <=> ADP + Orthophosphate + Glutathione (R00497, EC 6.3.2.3). Catalysed by glutathione synthase: gshB (AB6B39_15220).

[Heme biosynthesis, plants and bacteria, glutamate => heme (module M00121, partly present)]
1) L-Glutamate => L-Glutamyl-tRNA(Glu). tRNA(Glu) + L-Glutamate + ATP <=> L-Glutamyl-tRNA(Glu) + Diphosphate + AMP (R05578, EC 6.1.1.17). Catalysed by glutamyl-tRNA synthetase: gltX (AB6B39_08950), gltX (AB6B39_10170).
2) L-Glutamyl-tRNA(Glu) => (S)-4-Amino-5-oxopentanoate. Reaction R04109.
3) (S)-4-Amino-5-oxopentanoate => 5-Aminolevulinate. Reaction R02272.
4) 5-Aminolevulinate => Porphobilinogen. 2 5-Aminolevulinate <=> Porphobilinogen + 2 H2O (R00036, EC 4.2.1.24). Catalysed by porphobilinogen synthase: hemB (AB6B39_09140).
5) Porphobilinogen => Hydroxymethylbilane. 4 Porphobilinogen + H2O <=> Hydroxymethylbilane + 4 Ammonia (R00084, EC 2.5.1.61). Catalysed by hydroxymethylbilane synthase: hemC (AB6B39_10885).
6) Hydroxymethylbilane => Uroporphyrinogen III. Reaction R03165.
7) Uroporphyrinogen III => Coproporphyrinogen III. Uroporphyrinogen III <=> Coproporphyrinogen III + 4 CO2 (R03197, EC 4.1.1.37). Catalysed by uroporphyrinogen decarboxylase: hemE (AB6B39_01815).
8) Coproporphyrinogen III => Protoporphyrinogen IX. Coproporphyrinogen III + Oxygen <=> Protoporphyrinogen IX + 2 CO2 + 2 H2O (R03220, EC 1.3.3.3). Catalysed by coproporphyrinogen III oxidase: hemF (AB6B39_04440). Alternatively: Coproporphyrinogen III + 2 S-Adenosyl-L-methionine <=> Protoporphyrinogen IX + 2 CO2 + 2 L-Methionine + 2 5'-Deoxyadenosine (R06895, EC 1.3.98.3). Catalysed by oxygen-independent coproporphyrinogen III oxidase: hemN (AB6B39_03960).
9) Protoporphyrinogen IX => Protoporphyrin. Reaction R03222 or R09489 or R12605.
10) Protoporphyrin => Heme. Protoporphyrin + Fe2+ <=> Heme + 2 H+ (R00310, EC 4.98.1.1). Catalysed by protoporphyrin/coproporphyrin ferrochelatase: hemH (AB6B39_09350).

[Siroheme biosynthesis, glutamyl-tRNA => siroheme (module M00846, partly present)]
1) L-Glutamyl-tRNA(Glu) => (S)-4-Amino-5-oxopentanoate. Reaction R04109.
2) (S)-4-Amino-5-oxopentanoate => 5-Aminolevulinate. Reaction R02272.
3) 5-Aminolevulinate => Porphobilinogen. Reaction R00036 (hemB), as in step 4 of module M00121.
4) Porphobilinogen => Hydroxymethylbilane. Reaction R00084 (hemC), as in step 5 of module M00121.
5) Hydroxymethylbilane => Uroporphyrinogen III. Reaction R03165.
6) Uroporphyrinogen III => Precorrin 2. 2 S-Adenosyl-L-methionine + Uroporphyrinogen III <=> 2 S-Adenosyl-L-homocysteine + Precorrin 2 (R03194, EC 2.1.1.107). Catalysed by uroporphyrin-III C-methyltransferase / precorrin-2 dehydrogenase / sirohydrochlorin ferrochelatase: cysG (AB6B39_09370).
7) Precorrin 2 => Sirohydrochlorin. Precorrin 2 + NAD+ <=> Sirohydrochlorin + NADH + H+ (R03947, EC 1.3.1.76). Catalysed by uroporphyrin-III C-methyltransferase / precorrin-2 dehydrogenase / sirohydrochlorin ferrochelatase: cysG.
8) Sirohydrochlorin => Siroheme. Siroheme + 2 H+ <=> Fe2+ + Sirohydrochlorin (R02864, EC 4.99.1.4). Catalysed by uroporphyrin-III C-methyltransferase / precorrin-2 dehydrogenase / sirohydrochlorin ferrochelatase: cysG.

[Pyridoxal phosphate biosynthesis, erythrose-4P => pyridoxal-P (module M00124, partly present)]
1) D-Erythrose 4-phosphate <=> 4-Phospho-D-erythronate. Reaction R01825.
2) 4-Phospho-D-erythronate <=> 2-Oxo-3-hydroxy-4-phosphobutanoate. Reaction R04210.
3) 2-Oxo-3-hydroxy-4-phosphobutanoate <=> O-Phospho-4-hydroxy-L-threonine. Reaction R05085.
4) O-Phospho-4-hydroxy-L-threonine => 2-Amino-3-oxo-4-phosphonooxybutyrate. O-Phospho-4-hydroxy-L-threonine + NAD+ <=> 2-Amino-3-oxo-4-phosphonooxybutyrate + NADH + H+ (R05681, EC 1.1.1.262). Catalysed by 4-hydroxythreonine-4-phosphate dehydrogenase: pdxA (AB6B39_12070).
5) 2-Amino-3-oxo-4-phosphonooxybutyrate => 3-Amino-2-oxopropyl phosphate. 2-Amino-3-oxo-4-phosphonooxybutyrate <=> 3-Amino-2-oxopropyl phosphate + CO2 (R07406, EC 1.1.1.262). Catalysed by 4-hydroxythreonine-4-phosphate dehydrogenase: pdxA.
6) 3-Amino-2-oxopropyl phosphate => Pyridoxine phosphate. 3-Amino-2-oxopropyl phosphate + 1-Deoxy-D-xylulose 5-phosphate <=> Pyridoxine phosphate + Orthophosphate + 2 H2O (R05838, EC 2.6.99.2). Catalysed by pyridoxine 5-phosphate synthase: AB6B39_11440.
7) Pyridoxine phosphate => Pyridoxal phosphate. Pyridoxine phosphate + Oxygen <=> Hydrogen peroxide + Pyridoxal phosphate (R00278, EC 1.4.3.5). Catalysed by pyridoxamine 5'-phosphate oxidase: pdxH (AB6B39_12215).

[Pyrimidine ribonucleotide biosynthesis, UMP => UDP/UTP,CDP/CTP (module M00052, partly present)]
1) UMP <=> UDP. ATP + UMP <=> ADP + UDP (R00158, EC 2.7.4.22). Catalysed by uridylate kinase: pyrH (AB6B39_10240).
2) UDP <=> UTP. ATP + UDP <=> ADP + UTP (R00156, EC 2.7.4.6). Catalysed by nucleoside-diphosphate kinase: ndk.
3) UTP => CTP. Reaction R00571 or R00573.
4) CTP <=> CDP. ATP + CDP <=> ADP + CTP (R00570, EC 2.7.4.6). Catalysed by nucleoside-diphosphate kinase: ndk.

[C1-unit interconversion, prokaryotes (module M00140, partly present)]
1) Tetrahydrofolate => 5,10-Methylenetetrahydrofolate. 5,10-Methylenetetrahydrofolate + Glycine + H2O <=> Tetrahydrofolate + L-Serine (R00945, EC 2.1.2.1). Catalysed by glycine hydroxymethyltransferase: glyA (AB6B39_09150).
2) 5,10-Methylenetetrahydrofolate <=> 5,10-Methenyltetrahydrofolate. 5,10-Methylenetetrahydrofolate + NADP+ <=> 5,10-Methenyltetrahydrofolate + NADPH (R01220, EC 1.5.1.5). Catalysed by methylenetetrahydrofolate dehydrogenase (NADP+) / methenyltetrahydrofolate cyclohydrolase: folD (AB6B39_06340).
3) 5,10-Methenyltetrahydrofolate <=> 10-Formyltetrahydrofolate. 5,10-Methenyltetrahydrofolate + H2O <=> 10-Formyltetrahydrofolate + H+ (R01655, EC 3.5.4.9). Catalysed by methylenetetrahydrofolate dehydrogenase (NADP+) / methenyltetrahydrofolate cyclohydrolase: folD.
4) 10-Formyltetrahydrofolate => Tetrahydrofolate. Reaction R00943.

[NAD biosynthesis, aspartate => quinolinate => NAD (module M00115, partly present)]
1) L-Aspartate => Iminoaspartate. Reaction R00481 or R07410 or R07407.
2) Iminoaspartate => Quinolinate. Quinolinate + 2 H2O + Orthophosphate <=> Iminoaspartate + Glycerone phosphate (R04292, EC 2.5.1.72). Catalysed by quinolinate synthase: nadA (AB6B39_13975).
3) Quinolinate => Nicotinate D-ribonucleotide. Nicotinate D-ribonucleotide + Diphosphate + CO2 <=> Quinolinate + 5-Phospho-alpha-D-ribose 1-diphosphate (R03348, EC 2.4.2.19). Catalysed by nicotinate-nucleotide pyrophosphorylase (carboxylating): nadC (AB6B39_06930).
4) Nicotinate D-ribonucleotide => Deamino-NAD+. Reaction R03005.
5) Deamino-NAD+ => NAD+. ATP + Deamino-NAD+ + Ammonia <=> AMP + Diphosphate + NAD+ (R00189, EC 6.3.1.5). Catalysed by NAD+ synthase: AB6B39_08945.

[Thiamine biosynthesis, archaea, AIR (+ NAD+) => TMP/TPP (module M00896, partly present)]
1) Glycine + NAD+ => ADP-5-ethyl-4-methylthiazole-2-carboxylate. Reaction R12026.
2) ADP-5-ethyl-4-methylthiazole-2-carboxylate => 2-(2-Carboxy-4-methylthiazol-5-yl)ethyl phosphate. Reaction R10711.
3) New starting compound: Aminoimidazole ribotide => 4-Amino-2-methyl-5-(phosphooxymethyl)pyrimidine. Aminoimidazole ribotide + S-Adenosyl-L-methionine <=> 4-Amino-2-methyl-5-(phosphooxymethyl)pyrimidine + 5'-Deoxyadenosine + L-Methionine + Formate + CO (R03472, EC 4.1.99.17). Catalysed by phosphomethylpyrimidine synthase: thiC (AB6B39_06975).
4) 4-Amino-2-methyl-5-(phosphooxymethyl)pyrimidine => 4-Amino-5-hydroxymethyl-2-methylpyrimidine diphosphate. ATP + 4-Amino-2-methyl-5-(phosphooxymethyl)pyrimidine <=> ADP + 4-Amino-5-hydroxymethyl-2-methylpyrimidine diphosphate (R04509, EC 2.7.4.7). Catalysed by hydroxymethylpyrimidine/phosphomethylpyrimidine kinase: thiD (AB6B39_10680).
5) 4-Amino-5-hydroxymethyl-2-methylpyrimidine diphosphate + 2-(2-Carboxy-4-methylthiazol-5-yl)ethyl phosphate => Thiamin monophosphate. Reaction R10712.
6) Thiamin monophosphate => Thiamin diphosphate. ATP + Thiamin monophosphate <=> ADP + Thiamin diphosphate (R00617, EC 2.7.4.16). Catalysed by thiamine-monophosphate kinase: thiL (AB6B39_09180).

[Further reactions]
* Hydrogenobyrinate a,c diamide => Cob(II)yrinate a,c diamide. Hydrogenobyrinate a,c diamide + Cobalt ion + ATP + H2O <=> Cob(II)yrinate a,c diamide + Orthophosphate + ADP + H+ (R05227, EC 6.6.1.2). Catalysed by cobaltochelatase CobS: cobS (AB6B39_02735); cobaltochelatase CobT: cobT (AB6B39_02415).
* Malonyl-[acp] methyl ester => 3-Ketoglutaryl-[acp] methyl ester. Malonyl-[acp] methyl ester + Malonyl-[acyl-carrier protein] <=> 3-Ketoglutaryl-[acp] methyl ester + CO2 + Acyl-carrier protein (R10115, EC 2.3.1.179, 2.3.1.41). Catalysed by 3-oxoacyl-[acyl-carrier-protein] synthase I: fabB (AB6B39_13610); 3-oxoacyl-[acyl-carrier-protein] synthase II: fabF (AB6B39_12095).
* 3-Hydroxyglutaryl-[acp] methyl ester => Enoylglutaryl-[acp] methyl ester. 3-Hydroxyglutaryl-[acp] methyl ester <=> Enoylglutaryl-[acp] methyl ester + H2O (R10117, EC 4.2.1.59). Catalysed by 3-hydroxyacyl-[acyl-carrier-protein] dehydratase: fabZ (AB6B39_10195).
* Glutaryl-[acp] methyl ester => 3-Ketopimeloyl-[acp] methyl ester. Glutaryl-[acp] methyl ester + Malonyl-[acyl-carrier protein] <=> 3-Ketopimeloyl-[acp] methyl ester + CO2 + Acyl-carrier protein (R10119, EC 2.3.1.179, 2.3.1.41). Catalysed by 3-oxoacyl-[acyl-carrier-protein] synthase I: fabB; 3-oxoacyl-[acyl-carrier-protein] synthase II: fabF.
* 3-Hydroxypimeloyl-[acp] methyl ester => Enoylpimeloyl-[acp] methyl ester. 3-Hydroxypimeloyl-[acp] methyl ester <=> Enoylpimeloyl-[acp] methyl ester + H2O (R10121, EC 4.2.1.59). Catalysed by 3-hydroxyacyl-[acyl-carrier-protein] dehydratase: fabZ.
* GTP => 2,5-Diamino-6-(5-phospho-D-ribosylamino)pyrimidin-4(3H)-one. GTP + 4 H2O <=> Formate + 2,5-Diamino-6-(5-phospho-D-ribosylamino)pyrimidin-4(3H)-one + 2 Orthophosphate (R00425, EC 3.5.4.25). Catalysed by 3,4-dihydroxy 2-butanone 4-phosphate synthase / GTP cyclohydrolase II: ribB (AB6B39_09165).
* D-Ribulose 5-phosphate => L-3,4-Dihydroxybutan-2-one 4-phosphate. D-Ribulose 5-phosphate <=> L-3,4-Dihydroxybutan-2-one 4-phosphate + Formate (R07281, EC 4.1.99.12). Catalysed by 3,4-dihydroxy 2-butanone 4-phosphate synthase / GTP cyclohydrolase II: ribB.
* 5-Amino-6-(1-D-ribitylamino)uracil + L-3,4-Dihydroxybutan-2-one 4-phosphate => 6,7-Dimethyl-8-(D-ribityl)lumazine. 5-Amino-6-(1-D-ribitylamino)uracil + L-3,4-Dihydroxybutan-2-one 4-phosphate <=> 6,7-Dimethyl-8-(D-ribityl)lumazine + 2 H2O + Orthophosphate (R04457, EC 2.5.1.78). Catalysed by 6,7-dimethyl-8-ribityllumazine synthase: ribH (AB6B39_09170).
* Demethylmenaquinol => Menaquinol. Demethylmenaquinol + S-Adenosyl-L-methionine <=> Menaquinol + S-Adenosyl-L-homocysteine (R09736, EC 2.1.1.163). Catalysed by demethylmenaquinone methyltransferase / 2-methoxy-6-polyprenyl-1,4-benzoquinol methylase: ubiE (AB6B39_02065).
* 4-Hydroxybenzoate + all-trans-Polyprenyl diphosphate => 4-Hydroxy-3-polyprenylbenzoate. all-trans-Polyprenyl diphosphate + 4-Hydroxybenzoate <=> 4-Hydroxy-3-polyprenylbenzoate + Diphosphate (R05000, EC 2.5.1.39). Catalysed by 4-hydroxybenzoate polyprenyltransferase: ubiA (AB6B39_12640).
* 2-Polyprenyl-6-hydroxyphenol => 2-Polyprenyl-6-methoxyphenol. 2-Polyprenyl-6-hydroxyphenol + S-Adenosyl-L-methionine <=> 2-Polyprenyl-6-methoxyphenol + S-Adenosyl-L-homocysteine (R08769, EC 2.1.1.222). Catalysed by 2-polyprenyl-6-hydroxyphenyl methylase / 3-demethylubiquinone-9 3-methyltransferase: ubiG (AB6B39_14710).
* 2-Methoxy-6-all-trans-polyprenyl-1,4-benzoquinol => 5-Methoxy-2-methyl-3-(all-trans-polyprenyl)benzene-1,4-diol. S-Adenosyl-L-methionine + 2-Methoxy-6-all-trans-polyprenyl-1,4-benzoquinol <=> S-Adenosyl-L-homocysteine + 5-Methoxy-2-methyl-3-(all-trans-polyprenyl)benzene-1,4-diol (R09737, EC 2.1.1.201). Catalysed by demethylmenaquinone methyltransferase / 2-methoxy-6-polyprenyl-1,4-benzoquinol methylase: ubiE.
* 3-Demethylubiquinol => Ubiquinol. S-Adenosyl-L-methionine + 3-Demethylubiquinol <=> S-Adenosyl-L-homocysteine + Ubiquinol (R12657, EC 2.1.1.64). Catalysed by 2-polyprenyl-6-hydroxyphenyl methylase / 3-demethylubiquinone-9 3-methyltransferase: ubiG.
* Coproporphyrin III => Fe-coproporphyrin III. Fe-coproporphyrin III + 2 H+ <=> Coproporphyrin III + Fe2+ (R11329, EC 4.99.1.9). Catalysed by protoporphyrin/coproporphyrin ferrochelatase: hemH.
* Glycine => 5-Aminolevulinate. Succinyl-CoA + Glycine <=> 5-Aminolevulinate + CoA + CO2 (R00830, EC 2.3.1.37). Catalysed by 5-aminolevulinate synthase: hemA (AB6B39_03950), hemA (AB6B39_09145).
* 7,8-Dihydroneopterin => 6-(Hydroxymethyl)-7,8-dihydropterin. 7,8-Dihydroneopterin <=> Glycolaldehyde + 6-(Hydroxymethyl)-7,8-dihydropterin (R03504, EC 4.1.2.25). Catalysed by 7,8-dihydroneopterin aldolase/epimerase/oxygenase: folB (AB6B39_10935).
* 6-(Hydroxymethyl)-7,8-dihydropterin => Dihydropteroate. 6-(Hydroxymethyl)-7,8-dihydropterin + 4-Aminobenzoate <=> Dihydropteroate + H2O (R03066, EC 2.5.1.15). Catalysed by dihydropteroate synthase: folP (AB6B39_10685).
* 6-Hydroxymethyl-7,8-dihydropterin diphosphate => Dihydropteroate. 6-Hydroxymethyl-7,8-dihydropterin diphosphate + 4-Aminobenzoate <=> Diphosphate + Dihydropteroate (R03067, EC 2.5.1.15). Catalysed by dihydropteroate synthase: folP.
* D-Glucose 1-phosphate => UDP-glucose. UTP + D-Glucose 1-phosphate <=> Diphosphate + UDP-glucose (R00289, EC 2.7.7.9). Catalysed by UTP--glucose-1-phosphate uridylyltransferase: galU (AB6B39_05860).
* Pantetheine 4'-phosphate => Dephospho-CoA. ATP + Pantetheine 4'-phosphate <=> Diphosphate + Dephospho-CoA (R03035, EC 2.7.7.3). Catalysed by pantetheine-phosphate adenylyltransferase: coaD (AB6B39_11220).
* L-Glutamine => Carbamoyl phosphate. 2 ATP + L-Glutamine + HCO3- + H2O <=> 2 ADP + Orthophosphate + L-Glutamate + Carbamoyl phosphate (R00575, EC 6.3.5.5). Catalysed by carbamoyl-phosphate synthase large subunit: carB (AB6B39_14630); carbamoyl-phosphate synthase small subunit: carA (AB6B39_13570).
* Orotate + 5-Phospho-alpha-D-ribose 1-diphosphate => Orotidine 5'-phosphate. Orotidine 5'-phosphate + Diphosphate <=> Orotate + 5-Phospho-alpha-D-ribose 1-diphosphate (R01870, EC 2.4.2.10). Catalysed by orotate phosphoribosyltransferase: pyrE (AB6B39_11445).
* Orotidine 5'-phosphate => UMP. Orotidine 5'-phosphate <=> UMP + CO2 (R00965, EC 4.1.1.23). Catalysed by orotidine-5'-phosphate decarboxylase: pyrF (AB6B39_00650).
* Pimeloyl-[acyl-carrier protein] => 8-Amino-7-oxononanoate. Pimeloyl-[acyl-carrier protein] + L-Alanine <=> 8-Amino-7-oxononanoate + Acyl-carrier protein + CO2 (R10124, EC 2.3.1.47). Catalysed by 8-amino-7-oxononanoate synthase: AB6B39_07780.
* Pimeloyl-CoA => 8-Amino-7-oxononanoate. Pimeloyl-CoA + L-Alanine <=> 8-Amino-7-oxononanoate + CoA + CO2 (R03210, EC 2.3.1.47). Catalysed by 8-amino-7-oxononanoate synthase: AB6B39_07780.
* Dephospho-CoA => CoA. ATP + Dephospho-CoA <=> ADP + CoA (R00130, EC 2.7.1.24). Catalysed by dephospho-CoA kinase: coaE (AB6B39_01835).
* 7,8-Dihydroneopterin 3'-triphosphate => 7,8-Dihydroneopterin. 7,8-Dihydroneopterin 3'-triphosphate + 3 H2O <=> 7,8-Dihydroneopterin + 3 Orthophosphate (R04620, EC 3.1.3.1). Catalysed by alkaline phosphatase D: AB6B39_05875.
* Chorismate => 4-Amino-4-deoxychorismate. Chorismate + L-Glutamine <=> 4-Amino-4-deoxychorismate + L-Glutamate (R01716, EC 2.6.1.85). Catalysed by para-aminobenzoate synthetase / 4-amino-4-deoxychorismate lyase: pabB (AB6B39_04710).
* 4-Amino-4-deoxychorismate => 4-Aminobenzoate. 4-Amino-4-deoxychorismate <=> 4-Aminobenzoate + Pyruvate (R05553, EC 4.1.3.38). Catalysed by para-aminobenzoate synthetase / 4-amino-4-deoxychorismate lyase: pabB.
* Heme => Heme O. Heme + H2O + trans,trans-Farnesyl diphosphate <=> Heme O + Diphosphate (R07411, EC 2.5.1.141). Catalysed by heme o synthase: cyoE (AB6B39_00220).
* GTP => 7,8-Dihydroneopterin 3'-triphosphate. GTP + H2O <=> 7,8-Dihydroneopterin 3'-triphosphate + Formate (R00424, EC 3.5.4.16). Catalysed by GTP cyclohydrolase IA: folE (AB6B39_13550), folE (AB6B39_13885).
* UDP-glucuronate <=> UDP-D-galacturonate (R01385, EC 5.1.3.6). Catalysed by UDP-glucuronate 4-epimerase: AB6B39_15180.
* 4-Amino-5-hydroxymethyl-2-methylpyrimidine => 4-Amino-2-methyl-5-(phosphooxymethyl)pyrimidine. ATP + 4-Amino-5-hydroxymethyl-2-methylpyrimidine <=> ADP + 4-Amino-2-methyl-5-(phosphooxymethyl)pyrimidine (R03471, EC 2.7.1.49). Catalysed by hydroxymethylpyrimidine/phosphomethylpyrimidine kinase: thiD.
* Enzyme N6-(dihydrolipoyl)lysine <=> Enzyme N6-(lipoyl)lysine. Enzyme N6-(dihydrolipoyl)lysine + NAD+ <=> Enzyme N6-(lipoyl)lysine + NADH + H+ (R07618, EC 1.8.1.4). Catalysed by dihydrolipoyl dehydrogenase: lpdA (AB6B39_07930), lpdA (AB6B39_13720).
* L-Methionine => S-Adenosyl-L-methionine. Orthophosphate + Diphosphate + S-Adenosyl-L-methionine <=> ATP + L-Methionine + H2O (R00177, EC 2.5.1.6). Catalysed by S-adenosylmethionine synthetase: metK (AB6B39_05915).

[Other genes on the map]
* folK (AB6B39_11620): 2-amino-4-hydroxy-6-hydroxymethyldihydropteridine diphosphokinase [K00950; EC 2.7.6.3]

[Modules complete in this genome]
* Adenine ribonucleotide biosynthesis, IMP => ADP,ATP (M00049)
* Glutathione biosynthesis, glutamate => glutathione (M00118)
* Pantothenate biosynthesis, valine/L-aspartate => pantothenate (M00119)
* Coenzyme A biosynthesis, pantothenate => CoA (M00120)
* Lipoic acid biosynthesis, plants and bacteria, octanoyl-ACP => dihydrolipoyl-E2/H (M00881)
